One subsystem of Path2Models BMID000000142087, a genome-scale metabolic model of Bacillus thuringiensis serovar kurstaki str. HD73: 26 reactions and 36 genes.
The model assigns no subsystems; reactions are grouped by the KEGG pathway of their KEGG reaction, so a group may be only a fragment of its pathway. Arrows are two-way because the pipeline did not curate directions.

1. selenophosphate:L-seryl-tRNASec selenium transferase, EC 2.9.1.1
   H(+) + phosphate + L-selenocysteinyl-tRNA(Sec) <=> selenophosphate + L-seryl-tRNA(Sec)  (intracellular)
   Genes: HD73_5159
   KEGG R08219

2. L-serine:tRNASec ligase (AMP-forming), EC 6.1.1.11
   H(+) + ATP + L-serine + tRNA(Sec) <=> diphosphate(3-) + AMP + L-seryl-tRNA(Sec)  (intracellular)
   Genes: HD73_0013
   KEGG R08218

3. L-Isoleucine:tRNA(Ile) ligase (AMP-forming), EC 6.1.1.5
   H(+) + diphosphate(3-) + AMP + L-isoleucyl-tRNA(Ile) <=> L-isoleucine zwitterion + ATP + tRNA(Ile)  (intracellular)
   Genes: HD73_2447 or HD73_4179
   KEGG R03656

4. L-Asparagine:tRNA(Asn) ligase (AMP-forming), EC 6.1.1.22
   H(+) + diphosphate(3-) + AMP + Asn-tRNA(Asn) <=> L-asparagine zwitterion + ATP + tRNA(Asn)  (intracellular)
   Genes: HD73_4853
   KEGG R03648

5. L-Aspartate:tRNAAsp ligase (AMP-forming), EC 6.1.1.-, 6.1.1.23
   ATP + L-aspartate(1-) + tRNA(Asn) <=> diphosphate(3-) + AMP + L-aspartyl-tRNA(Asn)  (intracellular)
   Genes: HD73_2454
   KEGG R03647

6. L-Aspartate:tRNA(Asp) ligase (AMP-forming), EC 6.1.1.12, 6.1.1.23
   ATP + L-aspartate(1-) + tRNA(Asp) <=> diphosphate(3-) + AMP + L-aspartyl-tRNA(Asn)  (intracellular)
   Genes: HD73_4712 or HD73_2454
   KEGG R05577

7. Asp-tRNA(Asn):L-glutamine amido-ligase (ADP-forming), EC 6.3.5.6
   H2O + ATP + L-glutamine zwitterion + L-aspartyl-tRNA(Asn) <=> 2 H(+) + ADP + L-glutamate + Asn-tRNA(Asn) + phosphate  (intracellular)
   Genes: HD73_0361 or HD73_0362 or HD73_0363
   KEGG R04212

8. Glu-tRNA(Gln):L-glutamine amido-ligase(ADP-forming), EC 6.3.5.7
   H2O + ATP + L-glutamine zwitterion + L-glutamyl-tRNA(Glu) <=> 2 H(+) + ADP + L-glutamate + Gln-tRNA(Gln) + phosphate  (intracellular)
   Genes: HD73_0361 or HD73_0362 or HD73_0363
   KEGG R03905

9. L-Glutamate:tRNA(Gln) ligase (AMP-forming), EC 6.1.1.24
   H(+) + ATP + tRNA(Gln) + L-glutamate <=> diphosphate(3-) + AMP + L-glutamyl-tRNA(Glu)  (intracellular)
   Genes: HD73_0087
   KEGG R03651

10. L-glutamate:tRNA(Glu) ligase (AMP-forming), EC 6.1.1.17, 6.1.1.24
   ATP + L-glutamate + tRNA(Glu) <=> diphosphate(3-) + AMP + L-glutamyl-tRNA(Glu)  (intracellular)
   Genes: HD73_0087
   KEGG R05578

11. L-Histidine:tRNA(His) ligase (AMP-forming), EC 6.1.1.21
   H(+) + diphosphate(3-) + AMP + L-histidyl-tRNA(His) <=> L-histidine zwitterion + ATP + tRNA(His)  (intracellular)
   Genes: HD73_3582 or HD73_4713
   KEGG R03655

12. L-Phenylalanine:tRNA(Ala) ligase (AMP-forming), EC 6.1.1.20
   H(+) + diphosphate(3-) + AMP + L-phenylalanyl-tRNA(Phe) <=> ATP + tRNA(Phe) + L-phenylalanine  (intracellular)
   Genes: HD73_4854 or HD73_4855
   KEGG R03660

13. L-Arginine:tRNA(Arg) ligase (AMP-forming), EC 6.1.1.19
   2 H(+) + diphosphate(3-) + AMP + Arg-tRNA(Arg) <=> ATP + L-argininium(1+) + tRNA(Arg)  (intracellular)
   Genes: HD73_2442 or HD73_5775
   KEGG R03646

14. L-Cysteine:tRNA(Cys) ligase (AMP-forming), EC 6.1.1.16
   H(+) + ATP + L-cysteine zwitterion + tRNA(Cys) <=> diphosphate(3-) + AMP + L-cysteinyl-tRNA(Cys)  (intracellular)
   Genes: HD73_0089
   KEGG R03650

15. glycine:tRNA(Gly) ligase (AMP-forming), EC 6.1.1.14
   H(+) + diphosphate(3-) + AMP + glycyl-tRNA(Gly) <=> glycine + ATP + tRNA(Gly)  (intracellular)
   Genes: HD73_5210
   KEGG R03654

16. L-Serine:tRNA(Ser) ligase (AMP-forming), EC 6.1.1.11
   H(+) + diphosphate(3-) + AMP + L-seryl-tRNA(Ser) <=> ATP + L-serine + tRNA(Ser)  (intracellular)
   Genes: HD73_0013
   KEGG R03662

17. L-Methionine:tRNAMet ligase (AMP-forming), EC 6.1.1.10
   H(+) + diphosphate(3-) + AMP + Met-tRNA(Met) <=> ATP + L-methionine zwitterion + tRNA(Met)  (intracellular)
   Genes: HD73_0036 or HD73_5401
   KEGG R03659

18. L-Valine:tRNAVal ligase (AMP-forming), EC 6.1.1.9
   H(+) + diphosphate(3-) + AMP + L-valyl-tRNA(Val) <=> L-valine zwitterion + ATP + tRNA(Val)  (intracellular)
   Genes: HD73_4765
   KEGG R03665

19. L-Alanine:tRNA(Ala) ligase (AMP-forming), EC 6.1.1.7
   H(+) + diphosphate(3-) + AMP + Ala-tRNA(Ala) <=> ATP + L-alanine zwitterion + tRNA(Ala)  (intracellular)
   Genes: HD73_4698
   KEGG R03038

20. L-Lysine:tRNALys ligase (AMP-forming), EC 6.1.1.6
   H(+) + ATP + L-lysinium(1+) + MNXM95609 <=> diphosphate(3-) + AMP + L-lysyl-tRNA(Lys)  (intracellular)
   Genes: HD73_0076 or HD73_3411 or HD73_3412
   KEGG R03658

21. L-Leucine:tRNA(Leu) ligase (AMP-forming), EC 6.1.1.4
   H(+) + diphosphate(3-) + AMP + Leu-tRNA(Leu) <=> L-leucine zwitterion + ATP + tRNA(Leu)  (intracellular)
   Genes: HD73_5048
   KEGG R03657

22. L-Threonine:tRNA(Thr) ligase (AMP-forming), EC 6.1.1.3
   H(+) + diphosphate(3-) + AMP + L-threonyl-tRNA(Thr) <=> L-threonine zwitterion + ATP + tRNA(Thr)  (intracellular)
   Genes: HD73_2608 or HD73_4870
   KEGG R03663

23. L-Tryptophan -tRNA(Trp) ligase (AMP-forming), EC 6.1.1.2
   H(+) + diphosphate(3-) + AMP + L-tryptophyl-tRNA(Trp) <=> ATP + tRNA(Trp) + L-tryptophan zwitterion  (intracellular)
   Genes: HD73_1408 or HD73_3604
   KEGG R03664

24. L-Tyrosine:tRNA(Tyr) ligase (AMP-forming), EC 6.1.1.1
   H(+) + diphosphate(3-) + AMP + L-tyrosyl-tRNA(Tyr) <=> ATP + L-tyrosine zwitterion + tRNA(Tyr)  (intracellular)
   Genes: HD73_4960 or HD73_5434
   KEGG R02918

25. L-proline:tRNA(Pro) ligase (AMP-forming), EC 6.1.1.15
   H(+) + diphosphate(3-) + AMP + L-prolyl-tRNA(Pro) <=> L-proline + ATP + tRNA(Pro)  (intracellular)
   Genes: HD73_0525 or HD73_4102
   KEGG R03661

26. 10-Formyltetrahydrofolate:L-methionyl-tRNA N-formyltransferase, EC 2.1.2.9
   (6S)-5,6,7,8-tetrahydrofolate + N-formylmethionyl-tRNA(fMet) <=> 10-formyltetrahydrofolate(2-) + Met-tRNA(Met)  (intracellular)
   Genes: HD73_4151
   KEGG R03940

Subsystem: Aminoacyl-tRNA biosynthesis